Glutathione metabolism in Lacticaseibacillus casei
Subsystem of Lactobacillus casei strain P3 (Tjmoutinho/Lactobacillus), a genome-scale metabolic model of Lacticaseibacillus casei. It holds 5 reactions and 6 genes.
The model file names no subsystems; reactions are grouped by the subsystem or pathway that their identifiers have in BiGG, VMH, KEGG or MetaCyc, so a group may be only a fragment of its pathway.

- H2O + Cys-Gly <-> Glycine + L-Cysteine in the cytosol. L-cysteinylglycine dipeptidase (EC 3.4.11.1, 3.4.11.2, 3.4.11.23), encoded by 1582__SBML_DOThSBML_DOT__peg_._34 or (1582__SBML_DOThSBML_DOT__peg_._2243 or 1582__SBML_DOThSBML_DOT__peg_._3076).
- ATP + L-Glutamate + L-Cysteine -> ADP + Phosphate + H+ + gamma-Glutamylcysteine in the cytosol. L-Glutamate:L-cysteine gamma-ligase (ADP-forming) (EC 6.3.2.2), encoded by 1582__SBML_DOThSBML_DOT__peg_._142.
- L-Glutamate + Cys-Gly -> H2O + GSH in the cytosol. glutathione gamma-glutamylaminopeptidase (EC 2.3.2.2, 3.4.19.13), no gene assigned.
- H2O2 + 2 GSH -> 2 H2O + Oxidized glutathione in the cytosol. Glutathione:hydrogen-peroxide oxidoreductase (EC 1.11.1.9), encoded by 1582__SBML_DOThSBML_DOT__peg_._378 or 1582__SBML_DOThSBML_DOT__peg_._378.
- 2 GSH + H2S2O3 <-> H+ + Sulfite + Oxidized glutathione + H2S in the cytosol. Thiosulfate:thiol sulfurtransferase (EC 2.8.1.3), encoded by 1582__SBML_DOThSBML_DOT__peg_._233.

Genes: 1582__SBML_DOThSBML_DOT__peg_._142, 1582__SBML_DOThSBML_DOT__peg_._34, 1582__SBML_DOThSBML_DOT__peg_._2243, 1582__SBML_DOThSBML_DOT__peg_._3076, 1582__SBML_DOThSBML_DOT__peg_._378, 1582__SBML_DOThSBML_DOT__peg_._233